Pathway: 2-Oxocarboxylic acid metabolism - Paraburkholderia xenovorans LB400
KEGG pathway bxb01210
Organism: Paraburkholderia xenovorans LB400 (Prokaryotes > Bacteria > Betaproteobacteria > Paraburkholderia)
The steps and any description are KEGG's general ones. This genome's genes are matched to them by orthology.
Class: Pathway map

2-Oxocarboxylic acids, also called 2-oxo acids and alpha-keto acids, are the most elementary set of metabolites that includes pyruvate (2-oxopropanoate), 2-oxobutanoate, oxaloacetate (2-oxosuccinate) and 2-oxoglutarate. This diagram illustrates the architecture of chain extension and modification reaction modules for 2-oxocarboxylic acids. The chain extension module RM001 is a tricarboxylic pathway where acetyl-CoA derived carbon is used to extend the chain length by one. The chain modification modules RM002 (including RM032) and RM033, together with a reductive amination step (RC00006 or RC00036), generate basic and branched-chain amino acids, respectively. The modification module RM030 is used in the biosynthesis of glucosinolates, a class of plant secondary metabolites, for conversion to oxime followed by addition of thio-glucose moiety. Furthermore, the chain extension from 2-oxoadipate to 2-oxosuberate is followed by coenzyme B biosynthesis in methonogenic archaea.

## Valine/isoleucine biosynthesis, pyruvate => valine / 2-oxobutanoate => isoleucine (module M00019, complete in this genome)
1) Pyruvate => (S)-2-Acetolactate. (S)-2-Acetolactate + CO2 <=> 2 Pyruvate (R00226, EC 2.2.1.6). Catalysed by acetolactate synthase I/II/III large subunit: DR64_2230, DR64_5527, DR64_6434, DR64_7781, DR64_8139, DR64_8641, DR64_8686, ilvB (DR64_933), DR64_998; acetolactate synthase I/III small subunit: ilvN (DR64_932).
2) (S)-2-Acetolactate <=> 3-Hydroxy-3-methyl-2-oxobutanoic acid (R05071, EC 1.1.1.86). Catalysed by ketol-acid reductoisomerase: ilvC (DR64_931).
3) 3-Hydroxy-3-methyl-2-oxobutanoic acid => (R)-2,3-Dihydroxy-3-methylbutanoate. (R)-2,3-Dihydroxy-3-methylbutanoate + NADP+ <=> 3-Hydroxy-3-methyl-2-oxobutanoic acid + NADPH + H+ (R04440, EC 1.1.1.86). Catalysed by ketol-acid reductoisomerase: ilvC.
* Alternative to steps 2-3: (S)-2-Acetolactate => (R)-2,3-Dihydroxy-3-methylbutanoate. (R)-2,3-Dihydroxy-3-methylbutanoate + NADP+ <=> (S)-2-Acetolactate + NADPH + H+ (R04439, EC 1.1.1.86). Catalysed by ketol-acid reductoisomerase: ilvC.
4) (R)-2,3-Dihydroxy-3-methylbutanoate => 3-Methyl-2-oxobutanoic acid. (R)-2,3-Dihydroxy-3-methylbutanoate <=> 3-Methyl-2-oxobutanoic acid + H2O (R04441, EC 4.2.1.9). Catalysed by dihydroxy-acid dehydratase: ilvD (DR64_1327), ilvD (DR64_4995), DR64_6832, DR64_7549.
5) 3-Methyl-2-oxobutanoic acid <=> L-Valine. L-Valine + 2-Oxoglutarate <=> 3-Methyl-2-oxobutanoic acid + L-Glutamate (R01214, EC 2.6.1.42). Catalysed by branched-chain amino acid aminotransferase: ilvE (DR64_2854), ilvE (DR64_5700).
6) New starting compound: 2-Oxobutanoate => (S)-2-Aceto-2-hydroxybutanoate. Pyruvate + 2-Oxobutanoate <=> (S)-2-Aceto-2-hydroxybutanoate + CO2 (R08648, EC 2.2.1.6). Catalysed by acetolactate synthase I/II/III large subunit: DR64_2230, DR64_5527, DR64_6434, DR64_7781, DR64_8139, DR64_8641, DR64_8686, ilvB, DR64_998; acetolactate synthase I/III small subunit: ilvN.
7) (S)-2-Aceto-2-hydroxybutanoate <=> (R)-3-Hydroxy-3-methyl-2-oxopentanoate (R05069, EC 1.1.1.86). Catalysed by ketol-acid reductoisomerase: ilvC.
8) (R)-3-Hydroxy-3-methyl-2-oxopentanoate => (R)-2,3-Dihydroxy-3-methylpentanoate. (R)-2,3-Dihydroxy-3-methylpentanoate + NADP+ <=> (R)-3-Hydroxy-3-methyl-2-oxopentanoate + NADPH + H+ (R05068, EC 1.1.1.86). Catalysed by ketol-acid reductoisomerase: ilvC.
9) (R)-2,3-Dihydroxy-3-methylpentanoate => (S)-3-Methyl-2-oxopentanoic acid. (R)-2,3-Dihydroxy-3-methylpentanoate <=> (S)-3-Methyl-2-oxopentanoic acid + H2O (R05070, EC 4.2.1.9). Catalysed by dihydroxy-acid dehydratase: ilvD, DR64_6832, DR64_7549.
10) (S)-3-Methyl-2-oxopentanoic acid <=> L-Isoleucine. L-Isoleucine + 2-Oxoglutarate <=> (S)-3-Methyl-2-oxopentanoic acid + L-Glutamate (R02199, EC 2.6.1.42). Catalysed by branched-chain amino acid aminotransferase: ilvE.

## Citrate cycle, first carbon oxidation, oxaloacetate => 2-oxoglutarate (module M00010, complete in this genome)
1) Oxaloacetate + Acetyl-CoA => Citrate. Citrate + CoA <=> Acetyl-CoA + H2O + Oxaloacetate (R00351, EC 2.3.3.1, 2.3.3.5). Catalysed by citrate synthase: DR64_2948, DR64_3885, DR64_400, gltA (DR64_5220), gltA (DR64_6452), DR64_7465; 2-methylcitrate synthase: DR64_4634, DR64_5230.
2) Citrate => Isocitrate. Citrate <=> cis-Aconitate + H2O (R01325, EC 4.2.1.3). Catalysed by aconitate hydratase: acnA (DR64_5233); aconitate hydratase 2 / 2-methylisocitrate dehydratase: acnB (DR64_6840). Then: Isocitrate <=> cis-Aconitate + H2O (R01900, EC 4.2.1.3). Catalysed by aconitate hydratase: acnA; aconitate hydratase 2 / 2-methylisocitrate dehydratase: acnB. Alternatively: Citrate <=> Isocitrate (R01324, EC 4.2.1.3). Catalysed by aconitate hydratase: acnA; aconitate hydratase 2 / 2-methylisocitrate dehydratase: acnB.
3) Isocitrate => 2-Oxoglutarate. Isocitrate + NADP+ <=> Oxalosuccinate + NADPH + H+ (R01899, EC 1.1.1.42). Catalysed by isocitrate dehydrogenase: icd (DR64_2963), DR64_5865. Then: Oxalosuccinate <=> 2-Oxoglutarate + CO2 (R00268, EC 1.1.1.42). Catalysed by isocitrate dehydrogenase: icd, DR64_5865. Alternatively: Isocitrate + NADP+ <=> 2-Oxoglutarate + CO2 + NADPH + H+ (R00267, EC 1.1.1.42). Catalysed by isocitrate dehydrogenase: icd, DR64_5865. Alternatively: Isocitrate + NAD+ <=> 2-Oxoglutarate + CO2 + NADH + H+ (R00709, EC 1.1.1.41). Catalysed by isocitrate dehydrogenase (NAD+): DR64_7780.

## Ornithine biosynthesis, glutamate => ornithine (module M00028, complete in this genome)
1) L-Glutamate => N-Acetyl-L-glutamate. Acetyl-CoA + L-Glutamate <=> CoA + N-Acetyl-L-glutamate (R00259, EC 2.3.1.1). Catalysed by glutamate N-acetyltransferase / amino-acid N-acetyltransferase: argJ (DR64_2672); amino-acid N-acetyltransferase: argA (DR64_3674).
2) N-Acetyl-L-glutamate => N-Acetyl-L-glutamate 5-phosphate. ATP + N-Acetyl-L-glutamate <=> ADP + N-Acetyl-L-glutamate 5-phosphate (R02649, EC 2.7.2.8). Catalysed by acetylglutamate kinase: argB (DR64_2061).
3) N-Acetyl-L-glutamate 5-phosphate => N-Acetyl-L-glutamate 5-semialdehyde. N-Acetyl-L-glutamate 5-semialdehyde + Orthophosphate + NADP+ <=> N-Acetyl-L-glutamate 5-phosphate + NADPH + H+ (R03443, EC 1.2.1.38). Catalysed by N-acetyl-gamma-glutamyl-phosphate reductase: argC (DR64_2439).
4) N-Acetyl-L-glutamate 5-semialdehyde => N-Acetylornithine. N-Acetylornithine + 2-Oxoglutarate <=> N-Acetyl-L-glutamate 5-semialdehyde + L-Glutamate (R02283, EC 2.6.1.11). Catalysed by acetylornithine/N-succinyldiaminopimelate aminotransferase: argD (DR64_2992).
5) N-Acetylornithine => L-Ornithine. N-Acetylornithine + H2O <=> Acetate + L-Ornithine (R00669, EC 3.5.1.16). Catalysed by acetylornithine deacetylase: argE (DR64_1164), argE (DR64_17), argE (DR64_8502). Alternatively: N-Acetylornithine + L-Glutamate <=> L-Ornithine + N-Acetyl-L-glutamate (R02282, EC 2.3.1.35). Catalysed by glutamate N-acetyltransferase / amino-acid N-acetyltransferase: argJ.

## Leucine biosynthesis, 2-oxoisovalerate => 2-oxoisocaproate (module M00432, complete in this genome)
1) 3-Methyl-2-oxobutanoic acid + Acetyl-CoA => alpha-Isopropylmalate. alpha-Isopropylmalate + CoA <=> Acetyl-CoA + 3-Methyl-2-oxobutanoic acid + H2O (R01213, EC 2.3.3.13). Catalysed by 2-isopropylmalate synthase: leuA (DR64_3600), leuA (DR64_928).
2) alpha-Isopropylmalate => (2R,3S)-3-Isopropylmalate. alpha-Isopropylmalate <=> 2-Isopropylmaleate + H2O (R03968, EC 4.2.1.33). Catalysed by 3-isopropylmalate/(R)-2-methylmalate dehydratase large subunit: leuC (DR64_415), leuC (DR64_4849), leuC (DR64_5219), leuC (DR64_5794); 3-isopropylmalate/(R)-2-methylmalate dehydratase small subunit: leuD (DR64_414), leuD (DR64_4848), leuD (DR64_5217), leuD (DR64_5795). Then: (2R,3S)-3-Isopropylmalate <=> 2-Isopropylmaleate + H2O (R04001, EC 4.2.1.33). Catalysed by 3-isopropylmalate/(R)-2-methylmalate dehydratase large subunit: leuC; 3-isopropylmalate/(R)-2-methylmalate dehydratase small subunit: leuD.
3) (2R,3S)-3-Isopropylmalate => 4-Methyl-2-oxopentanoate. (2R,3S)-3-Isopropylmalate + NAD+ <=> (2S)-2-Isopropyl-3-oxosuccinate + NADH + H+ (R04426, EC 1.1.1.85). Catalysed by 3-isopropylmalate dehydrogenase: leuB (DR64_5216). Then: 4-Methyl-2-oxopentanoate + CO2 <=> (2S)-2-Isopropyl-3-oxosuccinate (R01652). Non-enzymatic.

## Isoleucine biosynthesis, pyruvate => 2-oxobutanoate (module M00535, partly present)
1) Pyruvate => (R)-2-Methylmalate. Reaction R07399. No gene is listed for this step.
2) (R)-2-Methylmalate => 2-Methylmaleate. (R)-2-Methylmalate <=> 2-Methylmaleate + H2O (R03896, EC 4.2.1.35). Catalysed by 3-isopropylmalate/(R)-2-methylmalate dehydratase large subunit: leuC; 3-isopropylmalate/(R)-2-methylmalate dehydratase small subunit: leuD.
3) 2-Methylmaleate => D-erythro-3-Methylmalate. 2-Methylmaleate + H2O <=> D-erythro-3-Methylmalate (R03898, EC 4.2.1.35). Catalysed by 3-isopropylmalate/(R)-2-methylmalate dehydratase large subunit: leuC; 3-isopropylmalate/(R)-2-methylmalate dehydratase small subunit: leuD.
4) D-erythro-3-Methylmalate => 2-Oxobutanoate. 2-Oxobutanoate + CO2 + NADH + H+ <=> D-erythro-3-Methylmalate + NAD+ (R00994, EC 1.1.1.85). Catalysed by 3-isopropylmalate dehydrogenase: leuB.

## Further reactions
* L-Aspartate => 4-Phospho-L-aspartate. ATP + L-Aspartate <=> ADP + 4-Phospho-L-aspartate (R00480, EC 2.7.2.4). Catalysed by aspartate kinase: DR64_3788.
* 4-Phospho-L-aspartate => L-Aspartate 4-semialdehyde. L-Aspartate 4-semialdehyde + Orthophosphate + NADP+ <=> 4-Phospho-L-aspartate + NADPH + H+ (R02291, EC 1.2.1.11). Catalysed by aspartate-semialdehyde dehydrogenase: asd (DR64_5215).
* 2-Oxoglutarate <=> L-Glutamate. L-Alanine + 2-Oxoglutarate <=> Pyruvate + L-Glutamate (R00258, EC 2.6.1.2). Catalysed by alanine-synthesizing transaminase: DR64_86.
* 2-Oxoglutarate => Succinyl-CoA. 2-Oxoglutarate + CoA + NAD+ <=> Succinyl-CoA + CO2 + NADH + H+ (R08549, EC 1.2.1.105). Catalysed by 2-oxoglutarate dehydrogenase E1 component: sucA (DR64_494); dihydrolipoyl dehydrogenase: lpdA (DR64_3704), lpdA (DR64_492), lpd3 (DR64_5912), lpdA (DR64_7594); 2-oxoglutarate dehydrogenase E2 component (dihydrolipoamide succinyltransferase): sucB (DR64_493).
* 2-Oxoadipate => Glutaryl-CoA. 2-Oxoadipate + CoA + NAD+ <=> Glutaryl-CoA + CO2 + NADH + H+ (R01933, EC 1.2.1.-). Catalysed by dihydrolipoyl dehydrogenase: lpdA, lpd3; 2-oxoglutarate dehydrogenase E2 component (dihydrolipoamide succinyltransferase): sucB.
* 2-Oxoadipate <=> L-2-Aminoadipate. L-2-Aminoadipate + 2-Oxoglutarate <=> 2-Oxoadipate + L-Glutamate (R01939, EC 2.6.1.39). Catalysed by 2-aminoadipate transaminase: DR64_1032, DR64_4908.
* Pyruvate => Acetyl-CoA. Pyruvate + CoA + NAD+ <=> Acetyl-CoA + CO2 + NADH + H+ (R00209, EC 1.2.1.104). Catalysed by pyruvate dehydrogenase E1 component: aceE (DR64_2145), aceE (DR64_3702), aceE (DR64_8738); dihydrolipoyl dehydrogenase: lpdA, lpd3; pyruvate dehydrogenase E2 component (dihydrolipoyllysine-residue acetyltransferase): aceF (DR64_3703), acoC (DR64_5655), DR64_7593.
* 3-Methyl-2-oxobutanoic acid => 2-Methylpropanoyl-CoA. 3-Methyl-2-oxobutanoic acid + CoA + NAD+ <=> 2-Methylpropanoyl-CoA + CO2 + NADH + H+ (R01210, EC 1.2.1.25). Catalysed by dihydrolipoyl dehydrogenase: lpdA, lpd3.
* 2-Oxobutanoate <=> (S)-2-Aminobutanoate. (S)-2-Aminobutanoate + 2-Oxoglutarate <=> 2-Oxobutanoate + L-Glutamate (R10991, EC 2.6.1.42). Catalysed by branched-chain amino acid aminotransferase: ilvE.
* (S)-3-Methyl-2-oxopentanoic acid => (S)-2-Methylbutanoyl-CoA. (S)-3-Methyl-2-oxopentanoic acid + CoA + NAD+ <=> (S)-2-Methylbutanoyl-CoA + CO2 + NADH + H+ (R03171, EC 1.2.1.25). Catalysed by dihydrolipoyl dehydrogenase: lpdA, lpd3.
* alpha-Isopropylmalate => (2R,3S)-3-Isopropylmalate. (2R,3S)-3-Isopropylmalate <=> alpha-Isopropylmalate (R10170, EC 4.2.1.33). Catalysed by 3-isopropylmalate/(R)-2-methylmalate dehydratase large subunit: leuC; 3-isopropylmalate/(R)-2-methylmalate dehydratase small subunit: leuD.
* (2R,3S)-3-Isopropylmalate => 4-Methyl-2-oxopentanoate. (2R,3S)-3-Isopropylmalate + NAD+ <=> 4-Methyl-2-oxopentanoate + CO2 + NADH + H+ (R10052, EC 1.1.1.85). Catalysed by 3-isopropylmalate dehydrogenase: leuB.
* 4-Methyl-2-oxopentanoate <=> L-Leucine. L-Leucine + 2-Oxoglutarate <=> 4-Methyl-2-oxopentanoate + L-Glutamate (R01090, EC 2.6.1.42). Catalysed by branched-chain amino acid aminotransferase: ilvE.
* 4-Methyl-2-oxopentanoate => 3-Methylbutanoyl-CoA. 4-Methyl-2-oxopentanoate + CoA + NAD+ <=> 3-Methylbutanoyl-CoA + CO2 + NADH + H+ (R01651, EC 1.2.1.25). Catalysed by dihydrolipoyl dehydrogenase: lpdA, lpd3.
* L-Alanine <=> Pyruvate. L-Alanine + Glyoxylate <=> Pyruvate + Glycine (R00369, EC 2.6.1.44, 2.6.1.-). Catalysed by alanine-glyoxylate transaminase / serine-glyoxylate transaminase / serine-pyruvate transaminase: DR64_5330; 2-aminoadipate transaminase: DR64_1032, DR64_4908.
* 2-(2'-Methylthio)ethylmalic acid <=> 3-(2'-Methylthio)ethylmalic acid (R08620, EC 4.2.1.170). Catalysed by 3-isopropylmalate/(R)-2-methylmalate dehydratase large subunit: leuC.
* Links 2-Oxo-5-methylthiopentanoic acid and Homomethionine. 2-Oxo-5-methylthiopentanoic acid + L-Amino acid <=> Homomethionine + 2-Oxo acid (R08622, EC 2.6.1.-). Catalysed by branched-chain amino acid aminotransferase: ilvE.
* 2-(3'-Methylthio)propylmalic acid <=> 3-(3'-Methylthio)propylmalic acid (R08624, EC 4.2.1.170). Catalysed by 3-isopropylmalate/(R)-2-methylmalate dehydratase large subunit: leuC.
* Links 2-Oxo-6-methylthiohexanoic acid and Dihomomethionine. 2-Oxo-6-methylthiohexanoic acid + L-Amino acid <=> Dihomomethionine + 2-Oxo acid (R08626, EC 2.6.1.-). Catalysed by branched-chain amino acid aminotransferase: ilvE.
* 2-(4'-Methylthio)butylmalic acid <=> 3-(4'-Methylthio)butylmalic acid (R08628, EC 4.2.1.170). Catalysed by 3-isopropylmalate/(R)-2-methylmalate dehydratase large subunit: leuC.
* 2-(5'-Methylthio)pentylmalic acid <=> 3-(5'-Methylthio)pentylmalic acid (R08634, EC 4.2.1.170). Catalysed by 3-isopropylmalate/(R)-2-methylmalate dehydratase large subunit: leuC.
* 2-(6'-Methylthio)hexylmalic acid <=> 3-(6'-Methylthio)hexylmalic acid (R08641, EC 4.2.1.170). Catalysed by 3-isopropylmalate/(R)-2-methylmalate dehydratase large subunit: leuC.
* 2-(7'-Methylthio)heptylmalic acid <=> 3-(7'-Methylthio)heptylmalic acid (R08645, EC 4.2.1.170). Catalysed by 3-isopropylmalate/(R)-2-methylmalate dehydratase large subunit: leuC.

## Modules complete in this genome
* Valine/isoleucine biosynthesis, pyruvate => valine / 2-oxobutanoate => isoleucine (M00019)
* Ornithine biosynthesis, glutamate => ornithine (M00028)
* Citrate cycle, first carbon oxidation, oxaloacetate => 2-oxoglutarate (M00010)
* Citrate cycle, second carbon oxidation, 2-oxoglutarate => oxaloacetate (M00011)
* Leucine biosynthesis, 2-oxoisovalerate => 2-oxoisocaproate (M00432)
* Pyruvate oxidation, pyruvate => acetyl-CoA (M00307)

## Related pathways
* Citrate cycle (TCA cycle); Arginine biosynthesis; Alanine, aspartate and glutamate metabolism; Glycine, serine and threonine metabolism; Cysteine and methionine metabolism; Valine, leucine and isoleucine biosynthesis; Lysine biosynthesis; Lysine degradation; Pyruvate metabolism; Propanoate metabolism; Methane metabolism
